Valine, leucine and isoleucine degradation in an organism or community that the file does not name
Subsystem of CP008896 (sDiegoMart/coralme), a genome-scale metabolic model of an organism or community that the file does not name. It holds 9 reactions and 7 genes.
The model file names no subsystems; reactions are grouped by the subsystem or pathway that their identifiers have in BiGG, VMH, KEGG or MetaCyc, so a group may be only a fragment of its pathway.

reaction | equation | compartment | EC | gene rule | PMID
OIVD1r: 2-oxoisovalerate dehydrogenase (acylating; 4-methyl-2-oxopentaoate) | Nicotinamide adenine dinucleotide + Coenzyme A + 4-Methyl-2-oxopentanoate -> Nicotinamide adenine dinucleotide - reduced + CO2 + Isovaleryl-CoA | cytosol | 1.2.1.-, 1.2.1.25, 1.2.4.4, 1.8.1.4, 2.3.1.168 | G_PA14_35530 [HZ99_06310] and G_PA14_35520 [HZ99_06315] and G_PA14_35500 [HZ99_06320] and G_PA14_35490 [HZ99_06325] | -
OIVD2: 2-oxoisovalerate dehydrogenase (acylating; 3-methyl-2-oxobutanoate) | Nicotinamide adenine dinucleotide + Coenzyme A + 3-Methyl-2-oxobutanoate -> Nicotinamide adenine dinucleotide - reduced + CO2 + Isobutyryl-CoA | cytosol | 1.2.1.25, 1.2.4.4, 1.8.1.4, 2.3.1.168 | G_PA14_35530 [HZ99_06310] and G_PA14_35520 [HZ99_06315] and G_PA14_35500 [HZ99_06320] and G_PA14_35490 [HZ99_06325] | -
OIVD3: 2-oxoisovalerate dehydrogenase (acylating; 3-methyl-2-oxopentanoate) | Nicotinamide adenine dinucleotide + Coenzyme A + (S)-3-Methyl-2-oxopentanoate -> Nicotinamide adenine dinucleotide - reduced + CO2 + 2-Methylbutanoyl-CoA | cytosol | 1.2.1.-, 1.2.1.25, 1.2.4.4, 1.8.1.4, 2.3.1.168 | G_PA14_35530 [HZ99_06310] and G_PA14_35520 [HZ99_06315] and G_PA14_35500 [HZ99_06320] and G_PA14_35490 [HZ99_06325] | -
ECOAH9ir: 2 Methylprop 2 enoyl CoA  2 Methylbut 2 enoyl CoA | H2O + Trans-2-Methylbut-2-enoyl-CoA <-> (S)-3-Hydroxy-2-methylbutyryl-CoA | cytosol | 4.2.1.17 | - | -
HACD9: 3 hydroxyacyl CoA dehydrogenase  2 Methylacetoacetyl CoA | Nicotinamide adenine dinucleotide + (S)-3-Hydroxy-2-methylbutyryl-CoA <-> H+ + Nicotinamide adenine dinucleotide - reduced + 2-Methyl-3-acetoacetyl-CoA | cytosol | 1.1.1.178, 1.1.1.35 | - | -
MACCOAT: 2-Methylacetyl-CoA thiolase | Coenzyme A + 2-Methyl-3-acetoacetyl-CoA -> Acetyl-CoA + Propanoyl-CoA | cytosol | 2.3.1.16, 2.3.1.9 | - | -
MCCC: Methylcrotonoyl-CoA carboxylase | ATP + Bicarbonate + 3-Methylbut-2-enoyl-CoA -> ADP + Phosphate + H+ + 3-Methylglutaconyl-CoA | cytosol | 6.4.1.4 | G_PA14_38460 [HZ99_05985] and G_PA14_38480 [HZ99_05995] | -
MGCH: Methylglutaconyl-CoA hydratase | H2O + 3-Methylglutaconyl-CoA -> Hydroxymethylglutaryl CoA | cytosol | 4.2.1.18 | G_PA14_38470 [HZ99_05990] | -
ECOAH12: 3-hydroxyacyl-CoA dehydratase (3-hydroxyisobutyryl-CoA) (mitochondria) | H2O + 2-Methylprop-2-enoyl-CoA -> (S)-3-Hydroxyisobutyryl-CoA | cytosol | 4.2.1.17 | - | -